# Inositol phosphate metabolism - Pseudomonas aeruginosa LESB58
KEGG pathway pag00562
Organism: Pseudomonas aeruginosa LESB58 (Prokaryotes > Bacteria > other Gammaproteobacteria > Pseudomonas)
Projected from a reference pathway through KEGG orthologs, so not all of it need apply to this organism.
Class: Metabolism > Carbohydrate metabolism

Reactions
1D-myo-Inositol 3-phosphate => myo-Inositol. 1D-myo-Inositol 3-phosphate + H2O <=> myo-Inositol + Orthophosphate (R01187, EC 3.1.3.25). Catalysed by myo-inositol-1(or 4)-monophosphatase: PLES_11561.
1-Phosphatidyl-D-myo-inositol => Inositol 1-phosphate. 1-Phosphatidyl-D-myo-inositol + H2O <=> Inositol 1-phosphate + 1,2-Diacyl-sn-glycerol (R03332, EC 3.1.4.3). Catalysed by phospholipase C: plcN (PLES_17461), plcH (PLES_44741).
Inositol 1-phosphate => myo-Inositol. Inositol 1-phosphate + H2O <=> myo-Inositol + Orthophosphate (R01185, EC 3.1.3.25). Catalysed by myo-inositol-1(or 4)-monophosphatase: PLES_11561.
3-Oxopropanoate => Acetyl-CoA. 3-Oxopropanoate + CoA + NAD+ <=> Acetyl-CoA + CO2 + NADH + H+ (R00705, EC 1.2.1.18, 1.2.1.27). Catalysed by malonate-semialdehyde dehydrogenase (acetylating) / methylmalonate-semialdehyde dehydrogenase: PLES_01311, mmsA (PLES_14631), PLES_45961.
3-Oxopropanoate => Acetyl-CoA. 3-Oxopropanoate + CoA + NADP+ <=> Acetyl-CoA + CO2 + NADPH + H+ (R00706, EC 1.2.1.18). Catalysed by malonate-semialdehyde dehydrogenase (acetylating) / methylmalonate-semialdehyde dehydrogenase: PLES_01311, mmsA, PLES_45961.
Glycerone phosphate => D-Glyceraldehyde 3-phosphate. D-Glyceraldehyde 3-phosphate <=> Glycerone phosphate (R01015, EC 5.3.1.1). Catalysed by triosephosphate isomerase (TIM): tpiA (PLES_51331).
myo-Inositol 4-phosphate => myo-Inositol. myo-Inositol 4-phosphate + H2O <=> myo-Inositol + Orthophosphate (R01186, EC 3.1.3.25). Catalysed by myo-inositol-1(or 4)-monophosphatase: PLES_11561.

Compounds on the reference map, across all species
Acetyl-CoA; D-Glucose 6-phosphate; Glycerone phosphate; D-Glyceraldehyde 3-phosphate; myo-Inositol; D-Glucuronate; 3-Oxopropanoate; D-Tagaturonate; 1,2-Diacyl-sn-glycerol; 2,4,6/3,5-Pentahydroxycyclohexanone; Inositol 1-phosphate; 1-Phosphatidyl-D-myo-inositol; Phytic acid; 1D-myo-Inositol 1,4-bisphosphate; 1D-myo-Inositol 1,3,4-trisphosphate; D-myo-Inositol 1,4,5-trisphosphate; 1D-myo-Inositol 1,3,4,5-tetrakisphosphate; 1-Phosphatidyl-1D-myo-inositol 4-phosphate; 1D-myo-Inositol 1,3,4,5,6-pentakisphosphate; myo-Inositol 4-phosphate; D-Bornesitol; L-Bornesitol; 1D-myo-Inositol 3-phosphate; D-myo-Inositol 1,3-bisphosphate; D-myo-Inositol 3,4-bisphosphate; 3D-3,5/4-Trihydroxycyclohexane-1,2-dione; 1D-myo-Inositol 1,3,4,6-tetrakisphosphate; 1D-myo-Inositol 3,4,5,6-tetrakisphosphate; 1-Phosphatidyl-1D-myo-inositol 3-phosphate; D-myo-Inositol 1,2,4,5,6-pentakisphosphate; Inositol 1,2,3,5,6-pentakisphosphate; 1-Phosphatidyl-D-myo-inositol 4,5-bisphosphate; Phosphatidylinositol-3,4,5-trisphosphate; scyllo-Inositol; 2-Deoxy-5-keto-D-gluconic acid; 2-Deoxy-5-keto-D-gluconic acid 6-phosphate; 1-Phosphatidyl-1D-myo-inositol 3,4-bisphosphate; 1D-myo-Inositol 1,4,5,6-tetrakisphosphate; 1-Phosphatidyl-1D-myo-inositol 3,5-bisphosphate; 1-Phosphatidyl-1D-myo-inositol 5-phosphate; 5-Deoxy-D-glucuronate; CDP-1L-myo-inositol; Bis(1L-myo-inositol)-3,1'-phosphate 1-phosphate; 1D-chiro-Inositol; 1-Keto-D-chiro-inositol; 3-Dehydro-scyllo-inosose; 5-Dehydro-L-gluconate

Related pathways
Glycolysis / Gluconeogenesis; Citrate cycle (TCA cycle); Pentose and glucuronate interconversions; Glycerophospholipid metabolism
